A KEGG organism pathway
Organism: Burkholderia sp. JP2-270 (Prokaryotes > Bacteria > Betaproteobacteria > Burkholderia)
Genes are placed on KEGG's reference pathway by orthology. The organism may not use every step.

## Reactions
  2-Hydroxy-2,4-pentadienoate => 4-Hydroxy-2-oxopentanoate. 2-Hydroxy-2,4-pentadienoate + H2O <=> 4-Hydroxy-2-oxopentanoate (R02601, EC 4.2.1.80). Catalysed by 2-oxopent-4-enoate/cis-2-oxohex-4-enoate hydratase: dmpE (DM992_32625).
  4-Hydroxy-2-oxopentanoate => Pyruvate + Acetaldehyde. Acetaldehyde + Pyruvate <=> 4-Hydroxy-2-oxopentanoate (R00750, EC 4.1.3.39). Catalysed by 4-hydroxy-2-oxovalerate/4-hydroxy-2-oxohexanoate aldolase: dmpG (DM992_32615).
  Acetaldehyde => Acetyl-CoA. Acetaldehyde + CoA + NAD+ <=> Acetyl-CoA + NADH + H+ (R00228, EC 1.2.1.10). Catalysed by acetaldehyde/propanal dehydrogenase: DM992_32620.
  2-Hydroxymuconate <=> gamma-Oxalocrotonate (R03966, EC 5.3.2.6). Catalysed by 4-oxalocrotonate tautomerase: DM992_30065, DM992_31325, DM992_28765.

Name of this pathway: Dioxin degradation - Burkholderia sp. JP2-270
KEGG pathway burk00621
Class: Metabolism > Xenobiotics biodegradation and metabolism

Dioxins and dioxin-like compounds, including PCDDs, PCDFs and PCBs, are persistent organic pollutants (POPs) that are resistant to environmental degradation. However, POPs can be degraded by certain microorganisms with acquisition of a novel set of enzymes, such as biphenyl degradation by Paraburkholderia xenovorans LB400 involving four novel enzymes encoded in operon-like structures. DDT, another POP, and carbazol are also known to be degraded in similar pathways.
